Cardiolipin Biosynthesis CL(a-13:0/a-17:0/i-22:0/18:2(9Z,11Z)) (SMP0044575, PW045479)

Organism: Homo sapiens
Category: Disease

Summary:
Cardiolipin (CL) is an important component of the inner mitochondrial membrane where it constitutes about 20% of the total lipid composition. It is essential for the optimal function of numerous enzymes that are involved in mitochondrial energy metabolism. (Wikipedia) Cardiolipin biosynthesis occurs mainly in the mitochondria, but there also exists an alternative synthesis route for CDP-diacylglycerol that takes place in the endoplasmic reticulum. This second route may supplement this pathway. All membrane-localized enzymes are coloured dark green in the image. First, dihydroxyacetone phosphate (or glycerone phosphate) from glycolysis is used by the cytosolic enzyme glycerol-3-phosphate dehydrogenase [NAD(+)] to synthesize sn-glycerol 3-phosphate. Second, the mitochondrial outer membrane enzyme glycerol-3-phosphate acyltransferase esterifies an acyl-group to the sn-1 position of sn-glycerol 3-phosphate to form 1-acyl-sn-glycerol 3-phosphate (lysophosphatidic acid or LPA). Third, the enzyme 1-acyl-sn-glycerol-3-phosphate acyltransferase converts LPA into phosphatidic acid (PA or 1,2-diacyl-sn-glycerol 3-phosphate) by esterifying an acyl-group to the sn-2 position of the glycerol backbone. PA is then transferred to the inner mitochondrial membrane to continue cardiolipin synthesis. Fourth, magnesium-dependent phosphatidate cytidylyltransferase catalyzes the conversion of PA into CDP-diacylglycerol. Fifth, CDP-diacylglycerol--glycerol-3-phosphate 3-phosphatidyltransferase synthesizes phosphatidylglycerophosphate (PGP). Sixth, phosphatidylglycerophosphatase and protein-tyrosine phosphatase dephosphorylates PGP to form phosphatidylglycerol (PG). Last, cardiolipin synthase catalyzes the synthesis of cardiolipin by transferring a phosphatidyl group from a second CDP-diacylglycerol to PG. It requires a divalent metal cation cofactor. Newly synthesized cardiolipins undergo remodeling, a process carried out by the enzyme tafazzin. A mutated tafazzin gene disrupts this post-synthetic remodeling and causes Barth syndrome (BTHS), an X-linked human disease (PMID: 16973164). BTHS patients seem to lack acyl specificity and consequently, many potential cardiolipin species can exist (PMID: 16226238).

Proteins:
Phosphatidate cytidylyltransferase 2 (CDS2, O95674); Cardiolipin synthase (CRLS1, Q9UJA2); CDP-diacylglycerol--glycerol-3-phosphate 3-phosphatidyltransferase, mitochondrial (PGS1, Q32NB8); Glycerol-3-phosphate acyltransferase 1, mitochondrial (GPAM, Q9HCL2); Glycerol-3-phosphate dehydrogenase [NAD(+)], cytoplasmic (GPD1, P21695); Phosphatidylglycerophosphatase and protein-tyrosine phosphatase 1 (PTPMT1, Q8WUK0); 1-acyl-sn-glycerol-3-phosphate acyltransferase epsilon (AGPAT5, Q9NUQ2)

Metabolites:
Anteisoheptadecanoyl-CoA; Anteisotridecanoyl-CoA; CDP-DG(a-13:0/a-17:0); CDP-DG(i-22:0/18:2(9Z,11Z)); CL(a-13:0/a-17:0/i-22:0/18:2(9Z,11Z)); Coenzyme A; Cytidine monophosphate; Cytidine triphosphate; Dihydroxyacetone phosphate; Glycerol 3-phosphate; Hydrogen Ion; LPA(a-13:0/0:0); NAD; NADH; PA(a-13:0/a-17:0); PG(a-13:0/a-17:0); PGP(a-13:0/a-17:0); Phosphate; Pyrophosphate; Water

Reactions and transport:
1. NADH + Dihydroxyacetone phosphate + Hydrogen Ion => NAD + Glycerol 3-phosphate; enzyme: Glycerol-3-phosphate dehydrogenase [NAD(+)], cytoplasmic (GPD1)
2. Anteisotridecanoyl-CoA + Glycerol 3-phosphate => Coenzyme A + LPA(a-13:0/0:0); enzyme: Glycerol-3-phosphate acyltransferase 1, mitochondrial (GPAM)
3. Anteisoheptadecanoyl-CoA + LPA(a-13:0/0:0) => Coenzyme A + PA(a-13:0/a-17:0); enzyme: 1-acyl-sn-glycerol-3-phosphate acyltransferase epsilon (AGPAT5)
4. Cytidine triphosphate + PA(a-13:0/a-17:0) => CDP-DG(a-13:0/a-17:0) + Pyrophosphate; enzyme: Phosphatidate cytidylyltransferase 2 (CDS2); EC 2.7.7.41
5. CDP-DG(a-13:0/a-17:0) + Glycerol 3-phosphate => Cytidine monophosphate + PGP(a-13:0/a-17:0); enzyme: CDP-diacylglycerol--glycerol-3-phosphate 3-phosphatidyltransferase, mitochondrial (PGS1); EC 2.7.8.5
6. Water + PGP(a-13:0/a-17:0) => PG(a-13:0/a-17:0) + Phosphate; enzyme: Phosphatidylglycerophosphatase and protein-tyrosine phosphatase 1 (PTPMT1)
7. PG(a-13:0/a-17:0) + CDP-DG(i-22:0/18:2(9Z,11Z)) => Cytidine monophosphate + CL(a-13:0/a-17:0/i-22:0/18:2(9Z,11Z)); enzyme: Cardiolipin synthase (CRLS1)

Linked pathways:
Glycolysis via Dihydroxyacetone phosphate

References:
PMID 16678169, PMID 21173190, PMID 22409430, PMID 18238778, PMID 16460752, PMID 24549054, PMID 7772607, PMID 14702039, PMID 17974005